Triacylglycerol Degradation TG(16:0/18:1(11Z)/18:0) (SMP0012505, PW013368)

Organism: Arabidopsis thaliana
Category: Metabolite Pathway / Metabolic

Description
In higher plants, the primary seed storage reserve is triacylglycerol rather than carbohydrates. Thus, triacylglycerol degradation is an important pathway from which plants obtain energy for growth. First, triacylglycerol lipase, an enzyme localized to the oil body (storage vacuole) membrane, catalyzes the conversion of a triglyceride into a 1,2-diglyceride. Second, the predicted enzyme diglyceride lipase (coloured orange in the image) is theorized to catalyze the conversion of a 1,2-diglyceride iinto a 2-acylglycerol. Third, a 2-acylglycerol is spontaneously converted into a 1-monoglyceride. Fourth, acylhydrolase catalyzes the conversion of a 1-monoglyceride into glycerol. Fifth, glycerol kinase catalyzes the conversion of glycerol into glycerol 3-phosphate. Sixth, glycerol-3-phosphate dehydrogenase (coloured dark green in the image), localized to the mitochondrial inner membrane, catalyzes the conversion of glycerol 3-phosphate into glycerone phosphate.

Reactions
1. Water + TG(16:0/18:1(11Z)/18:0) => DG(16:0/18:1(11Z)/0:0) + Stearic acid + Hydrogen Ion; catalyst: triacylglycerol lipase (SDP1); EC 3.1.1.3
2. Water + DG(16:0/18:1(11Z)/0:0) => Palmitic acid + Hydrogen Ion + MG(0:0/18:1(11Z)/0:0); catalyst: diglyceride lipase (?); EC 3.1.1.34/3.1.1.79
3. MG(0:0/18:1(11Z)/0:0) => MG(18:1(11Z)/0:0/0:0); spontaneous
4. Water + MG(18:1(11Z)/0:0/0:0) => Glycerol + Hydrogen Ion + cis-Vaccenic acid; catalyst: acylhydrolase (DSEL); EC 3.1.1.23
5. Glycerol + Adenosine triphosphate <=> Adenosine diphosphate + Hydrogen Ion + Glycerol 3-phosphate; catalyst: glycerol kinase (NHO1); EC 2.7.1.30
6. Transport: Glycerol 3-phosphate [Cytosol] => Glycerol 3-phosphate [Mitochondrial Inner Membrane]; transporter: glycerol 3-phosphate transporter (?)
7. Glycerol 3-phosphate + an electron-transfer quinone => Glycerone phosphate + electron-transfer quinol; catalyst: glycerol-3-phosphate dehydrogenase (SDP6); EC 1.1.5.3

Linked pathways
diacylglycerol and triacylglycerol biosynthesis via TG(16:0/18:1(11Z)/18:0)

Proteins
glycerol kinase (NHO1, Q9M8L4); acylhydrolase (DSEL, O49523); glycerol 3-phosphate transporter (?, Z0Z000); glycerol-3-phosphate dehydrogenase (SDP6, Q9SS48); diglyceride lipase (?, Z0Z000); triacylglycerol lipase (SDP1, Q9LZA6)

Metabolites
Adenosine diphosphate; Adenosine triphosphate; DG(16:0/18:1(11Z)/0:0); Glycerol; Glycerol 3-phosphate; Glycerone phosphate; Hydrogen Ion; MG(0:0/18:1(11Z)/0:0); MG(18:1(11Z)/0:0/0:0); Palmitic acid; Stearic acid; TG(16:0/18:1(11Z)/18:0); Water; an electron-transfer quinone; cis-Vaccenic acid; electron-transfer quinol

References
PMID 22303259, PMID 21477884, PMID 14756771, PMID 12586344, PMID 11130712, PMID 27862469, PMID 11130713